One subsystem of GeneralModel (HelikarLab/COMO), a genome-scale metabolic model of Homo sapiens: 45 reactions and 45 genes.

1. Acetyl-CoA C-acetyltransferase, EC 2.3.1.9
   2 Acetyl Coenzyme A <-> Acetoacetyl Coenzyme A + CoA  (cytoplasm)
   Genes: ACAT2
   Note: JLR- reversible form of ACACT1

2. ACACT1rm, EC 2.3.1.9
   2 Acetyl Coenzyme A -> Acetoacetyl Coenzyme A + CoA  (mitochondrion)
   Genes: ((HADHA) and (HADHB)) or ACAT1

3. 3-Hydroxybutanoyl-CoA:NAD+ oxidoreductase, mitochondria, EC 1.1.1.35
   Acetoacetyl Coenzyme A + H+ + NADH <-> (S)-3-Hydroxybutanoyl Coenzyme A + NAD+  (mitochondrion)
   Genes: ((HSD17B10)) or ((HADH)) or ((HADHA) and (HADHB))
   Note: Same as EC 1.1.1.157 SAB mito. some physiological

4. 3-Hydroxybutanoyl-CoA hydro-lyase, mitochondria, EC 4.2.1.17
   (S)-3-Hydroxybutanoyl Coenzyme A <-> Crotonoyl Coenzyme A + H2O  (mitochondrion)
   Genes: AUH or ((HADHA) and (HADHB)) or ECHS1

5. Aldehyde dehydrogenase  indole 3 acetaldehyde  NAD   mitochondrial, EC 1.2.1.3
   H2O + Indol-3-Ylacetaldehyde + NAD+ -> 2 H+ + Indole-3-Acetate + NADH  (mitochondrion)
   Genes: ALDH1B1 or ALDH4A1 or ALDH2
   Note: NCD. Presence of cytoplasmic and mitochondrial isozymes of human aldehyde dehydrogenase (E.C. 1.2.1.3). Genetic ref. 8621661 for Delta-1-pyrroline-5-carboxylate dehydrogenase

6. Glutaryl-CoA dehydrogenase (mitochondria), EC 1.3.99.7
   FAD + Glutaryl Coenzyme A + H+ -> Crotonoyl Coenzyme A + CO2 + FADH2  (mitochondrion)
   Genes: GCDH
   Note: SAB use of FAD is not certain

7. (S)-3-Hydroxybutanoyl-CoA:NAD oxidoreductase, EC 1.1.1.35
   Acetoacetyl Coenzyme A + H+ + NADH <-> (S)-3-Hydroxybutanoyl Coenzyme A + NAD+  (peroxisome)
   Genes: EHHADH or HSD17B4
   Note: Same as EC 1.1.1.157 SAB x

8. (S)-3-Hydroxybutanoyl-CoA hydro-lyase, EC 4.2.1.17
   (S)-3-Hydroxybutanoyl Coenzyme A <-> Crotonoyl Coenzyme A + H2O  (peroxisome)
   Genes: ECH1 or EHHADH

9. L-Tryptophan decarboxy-lyase, EC 4.1.1.28
   H+ + L-Tryptophan -> CO2 + Tryptamine  (cytoplasm)
   Genes: DDC

10. Tryptamine:oxygen oxidoreductase(deaminating)(flavin-containing), EC 1.4.3.4
   H2O + Oxygen + Tryptamine -> Hydrogen Peroxide + Indol-3-Ylacetaldehyde + Ammonium  (cytoplasm)
   Genes: MAOB or AOC1 or MAOA or AOC2

11. Aldehyde dehydrogenase (indole-3-acetaldehyde, NAD), EC 1.2.1.3
   H2O + Indol-3-Ylacetaldehyde + NAD+ -> 2 H+ + Indole-3-Acetate + NADH  (cytoplasm)
   Genes: ALDH1A1 or ALDH1A2 or ALDH7A1 or ALDH9A1 or ALDH3A2
   Note: NCD. The formation rate of IAA from IAL was used to measure ALDH activity (9884322). Another ref. 2437936 for human blood aldehyde dehydrogenase

12. Glutaryl Coenzyme A: (Acceptor) 2, 3-Oxidoreductase (Decarboxylating), EC 1.3.99.7
   Glutaryl Coenzyme A + H+ + Ubiquinone-10 -> Crotonoyl Coenzyme A + CO2 + Ubiquinol-10  (mitochondrion)
   Genes: GCDH

13. Alcohol Dehydrogenase, EC 1.1.1.1
   5-Hydroxytryptophol + NADP+ <-> (5-Hydroxyindol-3-Yl)Acetaldehyde + H+ + NADPH  (cytoplasm)

14. 5-Hydroxyindoleacetaldehyde:oxygen oxidoreductase, EC 1.2.3.1
   (5-Hydroxyindol-3-Yl)Acetaldehyde + H2O + Oxygen -> 5-Hydroxyindoleacetate + Hydrogen Peroxide + H+  (cytoplasm)
   Genes: AOX1
   Note: SAB questionable--balanced, but h2o2 production is based on an obscure comment in entrez

15. r0758, EC 1.2.1.3
   (5-Hydroxyindol-3-Yl)Acetaldehyde + H2O + NAD+ <-> 5-Hydroxyindoleacetate + 2 H+ + NADH  (cytoplasm)
   Genes: ALDH3A2 or ALDH2 or ALDH1B1 or ALDH9A1 or ALDH7A1

16. Catechol O-Methyltransferase, EC 2.1.1.6
   5-Hydroxytryptophol + S-Adenosyl-L-Methionine -> 5-Methoxytryptophol + S-Adenosyl-L-Homocysteine + H+  (cytoplasm)

17. L-Tryptophan,tetrahydrobiopterin:oxygen oxidoreductase (5-hydroxylating), EC 1.14.16.4
   Oxygen + 5,6,7,8-Tetrahydrobiopterin + L-Tryptophan -> 5-Hydroxy-L-Tryptophan + 4A-Hydroxytetrahydrobiopterin  (cytoplasm)
   Genes: TPH1 or TPH2
   Note: SAB unlumped version of TRPHYDRO1

18. 5-Hydroxy-L-tryptophan decarboxy-lyase, EC 4.1.1.28
   5-Hydroxy-L-Tryptophan + H+ -> CO2 + Serotonin  (cytoplasm)
   Genes: DDC

19. 5-Hydroxytryptamine:oxygen oxidoreductase(deaminating)(flavin-containing), EC 1.4.3.4
   H2O + Oxygen + Serotonin -> (5-Hydroxyindol-3-Yl)Acetaldehyde + Hydrogen Peroxide + Ammonium  (cytoplasm)
   Genes: MAOA or MAOB

20. Acetyl-CoA:aralkylamine N-acetyltransferase, EC 2.3.1.87
   Acetyl Coenzyme A + Serotonin -> N-Acetylserotonin + CoA + H+  (cytoplasm)
   Genes: AANAT

21. S-Adenosyl-L-homocysteine:N-acetylserotonin O-methyltransferase, EC 2.1.1.4
   N-Acetylserotonin + S-Adenosyl-L-Methionine -> S-Adenosyl-L-Homocysteine + H+ + Melatonin  (cytoplasm)
   Genes: ASMT

22. Melatonin:oxygen 2,3-dioxygenase (indole-decyclizing), EC 1.13.11.42
   Melatonin + Oxygen -> Formyl-N-Acetyl-5-Methoxykynurenamine  (cytoplasm)
   Genes: IDO1

23. Melatonin:NADP oxidoreductase, EC 1.14.14.1
   H+ + Melatonin + NADPH + Oxygen -> 6-Hydroxymelatonin + H2O + NADP+  (cytoplasm)
   Genes: CYP2C19 or CYP1A1 or CYP1B1 or CYP1A2
   Note: SAB made up name

24. RE2426, EC 3.4.21.59
   H2O + Melatonin <-> 6-Hydroxymelatonin + 2 H+  (cytoplasm)

25. RE2439, EC 2.5.1.18
   4 H+ + 3 Melatonin + 4 Superoxide -> 3 Formyl-N-Acetyl-5-Methoxykynurenamine + 2 H2O  (cytoplasm)

26. L Tryptophanoxygen 2 3 oxidoreductase  decyclizing, EC 1.13.11.11
   Oxygen + L-Tryptophan -> N-Formyl-L-Kynurenine  (cytoplasm)
   Genes: TDO2 or IDO2 or IDO1

27. N Formyl L kynurenine amidohydrolase, EC 3.5.1.9
   N-Formyl-L-Kynurenine + H2O -> L-Kynurenine + Formate + H+  (cytoplasm)
   Genes: AFMID

28. Kynureninase, EC 3.7.1.3
   L-Kynurenine + H2O -> L-Alanine + Anthranilate + H+  (cytoplasm)
   Genes: KYNU

29. N-Formylanthranilate amidohydrolase Tryptophan metabolism EC:3.5.1.9
   H2O + N-Formylanthranilate <-> Anthranilate + Formate + H+  (cytoplasm)
   Genes: AFMID

30. Kynurenine 3 monooxygenase, EC 1.14.13.9
   L-Kynurenine + H+ + NADPH + Oxygen -> H2O + 3-Hydroxy-L-Kynurenine + NADP+  (cytoplasm)
   Genes: KMO

31. 3-Hydroxy-L-kynurenine:2-oxoglutarate aminotransferase, EC 2.6.1.7
   2-Oxoglutarate + 3-Hydroxy-L-Kynurenine -> 4-(2-Amino-3-Hydroxyphenyl)-2,4-Dioxobutanoate + L-Glutamate  (cytoplasm)
   Genes: AADAT or KYAT1

32. Spontaneous reaction, EC 2.7.1.11
   Xanthurenic Acid + H2O <-> 4-(2-Amino-3-Hydroxyphenyl)-2,4-Dioxobutanoate  (cytoplasm)

33. Kynurenine-Oxoglutarate Transaminase, EC 2.6.1.7
   L-Kynurenine + 2-Oxoglutarate <-> L-Glutamate + H2O + Kynurenic Acid  (cytoplasm)
   Genes: KYAT1
   Note: IT - removed H[c] on right hand side

34. Kynurenine-Oxoglutarate Transaminase, EC 2.6.1.7
   2-Oxoglutarate + 3-Hydroxy-L-Kynurenine <-> Xanthurenic Acid + L-Glutamate + H2O  (cytoplasm)
   Genes: KYAT1
   Note: IT - removed H[c] on right hand side even though no charged formula for Kegg compound but same as reaction RE1233C

35. 3 Hydroxy L kynurenine hydrolase, EC 3.7.1.3
   H2O + 3-Hydroxy-L-Kynurenine -> 3-Hydroxyanthranilate + L-Alanine  (cytoplasm)
   Genes: KYNU

36. 3 hydroxyanthranilate 3 4 dioxygenase, EC 1.13.11.6
   3-Hydroxyanthranilate + Oxygen -> Cis,Cis-2-Amino-3-(3-Oxoprop-1-Enyl)But-2-Enedioate + H+  (cytoplasm)
   Genes: HAAO

37. Picolinic acid decarboxylase, EC 4.1.1.45
   Cis,Cis-2-Amino-3-(3-Oxoprop-1-Enyl)But-2-Enedioate + H+ -> 2-Aminomuconate 6-Semialdehyde + CO2  (cytoplasm)
   Genes: ACMSD

38. r0645, EC 1.2.1.32
   2-Aminomuconate 6-Semialdehyde + H2O + NAD+ <-> 2-Aminomuconate + 2 H+ + NADH  (cytoplasm)

39. 2-aminomuconate reductase, EC 1.5.1.-
   2-Aminomuconate + H2O + H+ + NADPH -> 2-Oxoadipate + NADP+ + Ammonium  (cytoplasm)
   Note: not sure about name NCD

40. 2-oxoadipate shuttle (cytosol/mitochondria)
   2-Oxoadipate [cytoplasm] + 2-Oxoglutarate [mitochondrion] <-> 2-Oxoadipate [mitochondrion] + 2-Oxoglutarate [cytoplasm]
   Genes: SLC25A21
   Evidence: PMID 11083877
   Note: SAB PMID 11083877

41. L-Kynurenine:2-oxoglutarate aminotransferase, EC 2.6.1.7
   L-Kynurenine + 2-Oxoglutarate -> 4-(2-Aminophenyl)-2,4-Dioxobutanoate + L-Glutamate  (cytoplasm)
   Genes: AADAT or KYAT1

42. 4-(2-Aminophenyl)-2,4-dioxobutanoate dehydratase, EC 2.6.1.64
   4-(2-Aminophenyl)-2,4-Dioxobutanoate -> H2O + Kynurenic Acid  (cytoplasm)
   Note: SAB  name is a guess

43. RE0549
   2-Aminomuconate 6-Semialdehyde <-> Picolinic Acid + H2O + H+  (cytoplasm)

44. Quinolinate Synthase  Eukaryotic
   Cis,Cis-2-Amino-3-(3-Oxoprop-1-Enyl)But-2-Enedioate -> H2O + H+ + Quinolinic Acid  (cytoplasm)
   Note: SAB mechanism is unclear non-enzymatic

45. L-Formylkynurenine hydrolase, EC 3.7.1.3
   N-Formyl-L-Kynurenine + H2O -> L-Alanine + H+ + N-Formylanthranilate  (cytoplasm)
   Genes: KYNU
   Note: SAB changed to L form

Genes: SLC25A21, HAAO, AADAT, KYAT1, DDC, AOX1, MAOA, MAOB, ACAT2, HADHA, HADHB, ACAT1, ASMT, ALDH1A1, ALDH1A2, ALDH7A1, ALDH9A1, ALDH3A2, ALDH1B1, ALDH4A1, ALDH2, AUH, ECHS1, ECH1, EHHADH, AFMID, GCDH, HSD17B10, HADH, HSD17B4, KYNU, KMO, IDO1, CYP2C19, CYP1A1, CYP1B1, CYP1A2, ACMSD, AANAT, TPH1, TPH2, TDO2, IDO2, AOC1, AOC2

Subsystem: Tryptophan metabolism